Path2Models BMID000000142655: Glutathione metabolism
Organism: Bacillus amyloliquefaciens subsp. plantarum YAU B9601-Y2
12 reactions and 8 genes.
The model assigns no subsystems; reactions are grouped by the KEGG pathway of their KEGG reaction, so a group may be only a fragment of its pathway. Arrows are two-way because the pipeline did not curate directions.

reaction | equation | compartment | EC | gene rule | PMID
6-phospho-D-gluconate:NADP+ 2-oxidoreductase (decarboxylating) | CO(2) + D-ribulose 5-phosphate(2-) + NADPH ⇌ 6-phosphonatooxy-D-gluconate + NADP(+) | intracellular | 1.1.1.-, 1.1.1.44 | BANAU_2370 | -
D-glucose-6-phosphate:NADP+ 1-oxidoreductase | H(+) + 6-O-phosphono-D-glucono-1,5-lactone + NADPH ⇌ NADP(+) + beta-D-glucose 6-phosphate(2-) | intracellular | 1.1.1.49 | BANAU_2369 | -
Isocitrate:NADP+ oxidoreductase (decarboxylating) | CO(2) + 2-oxoglutarate + NADPH ⇌ NADP(+) + isocitrate(3-) | intracellular | 1.1.1.42 | BANAU_2832 | -
S-adenosylmethioninamine:spermidine 3-aminopropyltransferase | H(+) + 5'-S-methyl-5'-thioadenosine + spermine(4+) ⇌ spermidine(3+) + S-adenosylmethioninaminium | intracellular | 2.5.1.16, 2.5.1.22 | BANAU_3645 | -
S-adenosylmethioninamine:putrescine 3-aminopropyltransferase | H(+) + spermidine(3+) + 5'-S-methyl-5'-thioadenosine ⇌ putrescine + S-adenosylmethioninaminium | intracellular | 2.5.1.16 | BANAU_3645 | -
S-adenosylmethioninamine:cadaverine 3-aminopropyltransferase | H(+) + 5'-S-methyl-5'-thioadenosine + aminopropylcadaverine ⇌ S-adenosylmethioninaminium + cadaverine | intracellular | 2.5.1.16 | BANAU_3645 | -
(5-Glutamyl)-peptide:amino-acid 5-glutamyltransferase | H2O + R-S-Glutathione ⇌ H(+) + R-S-Cysteinylglycine + L-glutamate | intracellular | 2.3.2.2 | BANAU_1979 or BANAU_3514 | -
R04951 | H2O + R-S-Cysteinylglycine ⇌ S-alkyl-L-cysteine + glycine | intracellular | 3.4.11.1, 3.4.11.2, 3.4.11.23, 3.4.13.- | BANAU_3099 | -
L-cysteinylglycine dipeptidase | H2O + L-cysteinylglycine ⇌ glycine + L-cysteine zwitterion | intracellular | 3.4.11.1, 3.4.11.2, 3.4.11.23, 3.4.13.-, 3.4.13.18, 3.4.13.3 | BANAU_3099 | -
glutathione gamma-glutamylaminopeptidase | H2O + glutathione ⇌ L-cysteinylglycine + L-glutamate | intracellular | 2.3.2.2, 3.4.11.4, 3.4.19.13 | BANAU_1979 or BANAU_3514 | -
glutathione:L-amino-acid 5-glutamyltransferase | H(+) + an L-amino acid + glutathione ⇌ 5-L-glutamyl amino acid + L-cysteinylglycine | intracellular | 2.3.2.2 | BANAU_1979 or BANAU_3514 | -
glutathione:hydrogen-peroxide oxidoreductase | hydrogen peroxide + 2 glutathione ⇌ glutathione disulfide(2-) + 2 H2O | intracellular | 1.11.1.9 | BANAU_2110 | -

Genes: BANAU_2370, BANAU_2369, BANAU_3645, BANAU_1979, BANAU_3514, BANAU_2110, BANAU_2832, BANAU_3099